One subsystem of 1496.16373.PATRIC.KEGGprot.bhi (csbl/cdifficile_diet_interactions), a genome-scale metabolic model of an organism or community that the file does not name: 3 reactions and 4 genes.
The model file names no subsystems; reactions are grouped by the subsystem or pathway that their identifiers have in BiGG, VMH, KEGG or MetaCyc, so a group may be only a fragment of its pathway.
Gene identifiers with a prefix, such as cdf:CD630_35580, appear to be sequence matches in KEGG and can belong to other species.

- BIOT + ATP => Biotinyl-5-AMP + PPi in the cytosol. Biotin:CoA ligase (AMP-forming) (EC 6.2.1.11, 6.3.4.10, 6.3.4.11), encoded by cdf:CD630_35580 or hwc:Hqrw_3305 or wci:WS105_0555.
- Apo-[carboxylase] + Biotinyl-5-AMP <=> Holo-[carboxylase] + AMP + 2 H+ in the cytosol. Biotinyl-5'-AMP:apo-[carboxylase] ligase (AMP-forming) (EC 6.3.4.10, 6.3.4.11, 6.3.4.15), encoded by cdf:CD630_35580 or hwc:Hqrw_3305 or wci:WS105_0555.
- 7-8-Diaminononanoate + ATP + CO2 => Dethiobiotin + ADP + Phosphate + 3 H+ in the cytosol. 7,8-Diaminononanoate:carbon-dioxide cyclo-ligase (EC 6.3.3.3), encoded by sgl:SG1466.

Genes: cdf:CD630_35580, hwc:Hqrw_3305, wci:WS105_0555, sgl:SG1466

Subsystem: Biotin metabolism